One subsystem of Database (ssbio/AraRoot), a genome-scale metabolic model of Arabidopsis thaliana: 5 reactions and 5 genes.
The model file names no subsystems; reactions are grouped by the subsystem or pathway that their identifiers have in BiGG, VMH, KEGG or MetaCyc, so a group may be only a fragment of its pathway.

reaction | equation | compartment | EC | gene rule | PMID
L-Glutamate:ammonia ligase (ADP-forming) | ATP + NH3 + L-Glutamate ⇌ ADP + Orthophosphate + L-Glutamine | mitochondrion | - | GS2 [AT5G35630] | -
L-Alanine:glyoxylate aminotransferase | Glycine + Pyruvate ⇌ L-Alanine + Glyoxylate | cytosol | - | AGT2 [AT4G39660] | -
L-glutamine:D-fructose-6-phosphate isomerase (deaminating); | L-Glutamine + D-Fructose 6-phosphate ⇌ D-Glucosamine 6-phosphate + L-Glutamate | cytosol | - | GFAT [AT3G24090] | -
2-(Nomega-L-arginino)succinate arginine-lyase (fumarate-forming) | Fumarate + L-Arginine ⇌ N-(L-Arginino)succinate | cytosol | - | AT5G10920 | -
L-Citrulline:L-aspartate ligase (AMP-forming) | Diphosphate + AMP + 2 H+ + N-(L-Arginino)succinate ⇌ L-Citrulline + ATP + L-Aspartate | cytosol | - | AT4G24830 | -

Genes: GS2, AGT2, GFAT, AT5G10920, AT4G24830

Subsystem: Alanine, aspartate and glutamate metabolism